Exchange and demand reactions in Latilactobacillus sakei
Subsystem of Latilactobacillus_sakei_ELA214391__testmultiplegenomes_RAST_fbamodel_SEED_model (TheMEMOLab/SalmonMicrobialGenomeAtlas_SMGA), a genome-scale metabolic model of Latilactobacillus sakei. It holds 107 reactions.

Boundary reactions, extracellular_0, both ways: L-methionine R-oxide; Pb; Salicin; Cd2+; Cbl; GLUM; D-Fructose; L-Glutamate; Na+; Cu2+; H+; L-Arabinose; D-Mannitol; GLCN; L-Arginine; Ornithine; Maltose; K+; Glycerol; Phosphate; L-Methionine; Citrate; Choline sulfate; Zn2+; Choline; D-Glucose; Sucrose; Dulcose; Spermidine; Carnitine; Xylose; D-Methionine; L-Aspartate; N-Acetyl-D-glucosamine; Butyro-betaine; Gly-Cys; Ursin; Putrescine; XAN; Allantoin; Riboflavin; Sorbitol; Galactose; Cytosine; Mg; D-Mannose; Thiamin; L-Lysine; BET; fe3; Mn2+; Co2+; ARSENOBETAINE; L-Methionine S-oxide; Hg2+; TRHL; D-Ribose; HYXN; crotonobetaine; BIOT; O2; Vitamin B12; Uracil; L-Glutamine; Methanol; CELB; Calomide; Cl-; Enterobactin; Fe-enterochlin; CO2; Methane; H2; H2O; L-Phenylalanine; L-Leucine; L-Asparagine; Folate; Pyridoxal; L-Proline; L-Cysteine; S-Adenosyl-L-methionine; L-Valine; Niacin; L-Histidine; L-Isoleucine; L-Tryptophan; L-Tyrosine; Glycine; PAN; L-Serine; L-Threonine; L-Alanine; Heme; Acetate; Adenosine; meso-2,6-Diaminopimelate; D-Arabinose; Chorismate; Ca2+; ddca; 1,2-Diacyl-sn-glycerol dioctadecanoyl; S-Ribosylhomocysteine; 5-Aminolevulinate; 4-Hydroxybenzoate; Myristic acid.

Boundary reactions, cytosol_0, both ways: Biomass.